# Inner Membrane Transport (SMP0509337)

Organism: Escherichia coli (strain UTI89 / UPEC)
Category: Metabolite Pathway / Metabolic
Propagated by homology from SMP0000808

## Description
This pathway is a compilation of Escherichia coli inner membrane transport complexes that transport compounds from the periplasmic space into the cytosol. Many compound classes are carried by these inner membrane transport complexes including sugars, amino acids, and lipids.

## References
PMID 1702779, PMID 1956284, PMID 7536291, PMID 8041620, PMID 9278503, PMID 2457575, PMID 2411636, PMID 2960675, PMID 3284790, PMID 3056518, PMID 8905232